One subsystem of draft (petemeng/metagenomics-best-practices), a genome-scale metabolic model of an organism or community that the file does not name: 4 reactions and 3 genes.
The model file names no subsystems; reactions are grouped by the subsystem or pathway that their identifiers have in BiGG, VMH, KEGG or MetaCyc, so a group may be only a fragment of its pathway.

1. Cadmium  Cd2  transport out via proton antiport  cytosolexternal
   Cadmium [cytosol] + H+ [periplasm] -> Cadmium [extracellular space] + H+ [cytosol]
   Genes: TRUNC_100__k141_45374_6 and TRUNC_100__k141_45374_8 and TRUNC_100__k141_45374_9

2. Cadmium  Cd2  transport out via proton antiport  periplasmexternal
   Cadmium [periplasm] + H+ [periplasm] -> Cadmium [extracellular space] + H+ [cytosol]
   Genes: TRUNC_100__k141_45374_6 and TRUNC_100__k141_45374_8 and TRUNC_100__k141_45374_9

3. Zinc  Zn2  transport out via proton antiport  cytosolexternal
   H+ [periplasm] + Zinc [cytosol] -> H+ [cytosol] + Zinc [extracellular space]
   Genes: TRUNC_100__k141_45374_6 and TRUNC_100__k141_45374_8 and TRUNC_100__k141_45374_9

4. Zinc  Zn2  transport out via proton antiport  periplasmexternal
   H+ [periplasm] + Zinc [periplasm] -> H+ [cytosol] + Zinc [extracellular space]
   Genes: TRUNC_100__k141_45374_6 and TRUNC_100__k141_45374_8 and TRUNC_100__k141_45374_9

Genes: TRUNC_100__k141_45374_6, TRUNC_100__k141_45374_8, TRUNC_100__k141_45374_9

Subsystem: Heavy Metal Tolerance